One subsystem of . (ModelSEED/MicrobiomeNotebooks), a genome-scale metabolic model of Phocaeicola coprophilus DSM 18228 = JCM 13818: 13 reactions and 10 genes.
The model file names no subsystems; reactions are grouped by the subsystem or pathway that their identifiers have in BiGG, VMH, KEGG or MetaCyc, so a group may be only a fragment of its pathway.

1. LL-2,6-Diaminoheptanedioate 2-epimerase, EC 5.1.1.7
   LL-2,6-Diaminopimelate <-> meso-2,6-Diaminopimelate  (cytosol)
   Genes: BCCKNC_10500

2. UDP-N-acetylmuramoyl-L-alanyl-D-glutamate:(L)-meso-2,6-diaminoheptanedioate gamma-ligase (ADP-forming), EC 6.3.2.13
   ATP + meso-2,6-Diaminopimelate + UDP-N-acetylmuramoyl-L-alanyl-D-glutamate -> ADP + Phosphate + H+ + UDP-N-acetylmuramoyl-L-alanyl-D-gamma-glutamyl-meso-2-6-diaminopimelate  (cytosol)
   Genes: BCCKNC_03105

3. UDP-N-acetylmuramoyl-L-alanyl-D-glutamyl-meso-2,6-diaminoheptanedioate:D-alanyl-D-alanine ligase(ADP-forming), EC 6.3.2.10, 6.3.2.15
   ATP + Ala-Ala + UDP-N-acetylmuramoyl-L-alanyl-D-gamma-glutamyl-meso-2-6-diaminopimelate -> ADP + Phosphate + H+ + UDP-N-acetylmuramoyl-L-alanyl-D-glutamyl-6-carboxy-L-lysyl-D-alanyl- D-alanine  (cytosol)
   Genes: BCCKNC_03460 or BCCKNC_07430

4. meso-2,6-diaminoheptanedioate:NADP+ oxidoreductase (deaminating), EC 1.4.1.16
   H2O + NADP + meso-2,6-Diaminopimelate <-> NADPH + NH3 + H+ + L-2-Amino-6-oxopimelate  (cytosol)
   Genes: BCCKNC_06995

5. rxn03012, EC 3.5.99.-
   L-2-Amino-6-oxopimelate -> H2O + H+ + tetrahydrodipicolinate  (cytosol)

6. 2,3,4,5-Tetrahydrodipicolinate:NADP+ oxidoreductase, EC 1.3.1.26
   NADP + tetrahydrodipicolinate <-> NADPH + H+ + Dihydrodipicolinate  (cytosol)
   Genes: BCCKNC_04280

7. 2,3,4,5-tetrahydrodipicolinate:NADP+ 4-oxidoreductase
   H2O + NADP + tetrahydrodipicolinate <-> NADPH + H+ + (2S,4S)-4-Hydroxy-2,3,4,5-tetrahydrodipicolinate  (cytosol)
   Genes: BCCKNC_04280

8. 2,3,4,5-tetrahydrodipicolinate:NAD+ 4-oxidoreductase, EC 1.17.1.8
   H2O + NAD + tetrahydrodipicolinate <-> NADH + H+ + (2S,4S)-4-Hydroxy-2,3,4,5-tetrahydrodipicolinate  (cytosol)
   Genes: BCCKNC_04280

9. meso-2,6-diaminoheptanedioate carboxy-lyase (L-lysine-forming), EC 4.1.1.20
   H+ + meso-2,6-Diaminopimelate -> CO2 + L-Lysine  (cytosol)
   Genes: BCCKNC_11200

10. N6-(L-1,3-Dicarboxypropyl)-L-lysine:NAD+ oxidoreductase (L-lysine-forming), EC 1.5.1.7
   NADH + 2-Oxoglutarate + L-Lysine + H+ -> H2O + NAD + Saccharopine  (cytosol)

11. LL-2,6-diaminoheptanedioate:2-oxoglutarate aminotransferase, EC 2.6.1.83
   2-Oxoglutarate + LL-2,6-Diaminopimelate -> H2O + L-Glutamate + H+ + tetrahydrodipicolinate  (cytosol)
   Genes: BCCKNC_10505 or BCCKNC_11130

12. L-aspartate-4-semialdehyde hydro-lyase [adding pyruvate and cyclizing; (2S,4S)-4-hydroxy-2,3,4,5-tetrahydrodipicolinate-forming], EC 4.3.3.7
   Pyruvate + L-Aspartate4-semialdehyde -> H2O + H+ + (2S,4S)-4-Hydroxy-2,3,4,5-tetrahydrodipicolinate  (cytosol)
   Genes: BCCKNC_14080

13. L-2-Aminoadipate:2-oxoglutarate aminotransferase, EC 2.6.1.39
   L-2-Aminoadipate + 2-Oxoglutarate -> 2-Oxoadipate + L-Glutamate  (cytosol)

Subsystem: Lysine biosynthesis